Xylene degradation in Staphylococcus saprophyticus subsp. saprophyticus ATCC 15305 = NCTC 7292
Subsystem of 342451.11 (emmamglass/PATHGENN), a genome-scale metabolic model of Staphylococcus saprophyticus subsp. saprophyticus ATCC 15305 = NCTC 7292. It holds 7 reactions and 4 genes.
The model file names no subsystems; reactions are grouped by the subsystem or pathway that their identifiers have in BiGG, VMH, KEGG or MetaCyc, so a group may be only a fragment of its pathway.
Identifiers like pcq:PcP3B5_23350 are KEGG genes, often of other species, which seem to stand in for this genome's matching genes.

1. rxn03603 (rxn03603_c), EC 1.14.12.-
   Toluate + NADPH + O2 + H+ -> 4-Methylcyclohexa-3,5-diene-1,2-cis-diol-1-carboxylic acid + NADP  (cytosol)
   Genes: pcq:PcP3B5_23350

2. rxn03728 (rxn03728_c), EC 1.14.12.-
   o-Toluate + NADH + O2 + H+ -> 1,2-Dihydroxy-6-methylcyclohexa-3,5-dienecarboxylate + NAD  (cytosol)
   Genes: pcq:PcP3B5_23350

3. benzoate 1,2-dioxygenase (rxn03602_c), EC 1.14.12.-
   NADH + O2 + H+ + Toluate -> 4-Methylcyclohexa-3,5-diene-1,2-cis-diol-1-carboxylic acid + NAD  (cytosol)
   Genes: pcq:PcP3B5_23350

4. benzoate 1,2-dioxygenase (rxn03936_c), EC 1.14.12.-
   m-toluate + NADH + O2 + H+ -> 1,2-Dihydroxy-3-methylcyclohexa-3,5-dienecarboxylate + NAD  (cytosol)
   Genes: pcq:PcP3B5_23350

5. 2-Hydroxy-5-Methyl-Cis,Cis-Muconate 2-Oxo-5-Methyl-Cis-Muconate Isomerase (rxn03690_c), EC 5.3.2.-
   2-Hydroxy-5-methyl-cis,cis-muconate <-> 2-Oxo-5-methyl-cis-muconate  (cytosol)
   Genes: ssp:SSP1389

6. 4-Methylcatechol:oxygen 2,3-oxidoreductase(decyclizing) (rxn03607_c), EC 1.13.11.2
   4-Methylcatechol + O2 -> 2-Hydroxy-5-methyl-cis,cis-muconic semialdehyde + H+  (cytosol)
   Genes: ssp:SSP0383 or ssp:SSP1577

7. 3-Methylcatechol:oxygen 2,3-oxidoreductase(decyclizing) (rxn02861_c), EC 1.13.11.2
   3-Methylcatechol + O2 -> 2-Hydroxy-6-oxo-hept-2,4-dienoate + H+  (cytosol)
   Genes: ssp:SSP0383 or ssp:SSP1577